Vitamin B6 metabolism in Lactiplantibacillus plantarum
Subsystem of Lactobacillus plantarum strain RI-086 (Tjmoutinho/Lactobacillus), a genome-scale metabolic model of Lactiplantibacillus plantarum. It holds 7 reactions and 4 genes.
The model file names no subsystems; reactions are grouped by the subsystem or pathway that their identifiers have in BiGG, VMH, KEGG or MetaCyc, so a group may be only a fragment of its pathway.

- H2O + NAD + D-Erythrose4-phosphate -> NADH + 2 H+ + 4-Phosphoerythronate in the cytosol. D-erythrose 4-phosphate:NAD+ oxidoreductase (EC 1.2.1.72), encoded by 1590_._367_._peg_._2132.
- ATP + Pyridoxal <-> ADP + Pyridoxal phosphate + H+ in the cytosol. ATP:pyridoxal 5'-phosphotransferase (EC 2.7.1.35), encoded by 1590_._367_._peg_._672.
- H2O + 4-(Phosphonooxy)-threonine -> Phosphate + 4-Hydroxy-L-threonine in the cytosol. O-Phospho-4-hydroxy-L-threonine phospho-lyase (adding water) (EC 4.2.3.1), encoded by 1590_._367_._peg_._362.
- ATP + Pyridoxol <-> ADP + H+ + Pyridoxine phosphate in the cytosol. ATP:pyridoxine 5'-phosphotransferase (EC 2.7.1.-, 2.7.1.35), encoded by 1590_._367_._peg_._672.
- ATP + PM <-> ADP + H+ + Pyridoxamine phosphate in the cytosol. ATP:pyridoxal 5'-phosphotransferase (EC 2.7.1.35), encoded by 1590_._367_._peg_._672.
- 2-Oxoglutarate + 4-(Phosphonooxy)-threonine <-> L-Glutamate + 2-Oxo-3-hydroxy-4-phosphobutanoate in the cytosol. O-Phospho-4-hydroxy-L-threonine:2-oxoglutarate aminotransferase (EC 2.6.1.52), encoded by 1590_._367_._peg_._1040.
- L-Glutamine + Glyceraldehyde3-phosphate + D-Ribulose5-phosphate -> 3 H2O + Phosphate + Pyridoxal phosphate + L-Glutamate + H+ in the cytosol. Pyridoxal 5-phosphate synthase, no gene assigned.

Genes: 1590_._367_._peg_._2132, 1590_._367_._peg_._672, 1590_._367_._peg_._362, 1590_._367_._peg_._1040